One carbon pool by folate in an organism or community that the file does not name
Subsystem of VcorneaeATCC50505 (maureencarey/paradigm), a genome-scale metabolic model of an organism or community that the file does not name. It holds 3 reactions and 1 gene.
The model file names no subsystems; reactions are grouped by the subsystem or pathway that their identifiers have in BiGG, VMH, KEGG or MetaCyc, so a group may be only a fragment of its pathway.

reaction | equation | compartment | EC | gene rule | PMID
Folate reductase | Folate + H+ + NADPH -> 7,8-Dihydrofolate + NADP+ | cytosol | 1.5.1.3 | VICG_00553-t26_1-p1 | -
Dihydrofolate reductase (NAD+) | 7,8-Dihydrofolate + H+ + NADH -> NAD+ + 5,6,7,8-Tetrahydrofolate | cytosol | 1.5.1.3 | VICG_00553-t26_1-p1 | -
Fldact | Formaldehyde + 5,6,7,8-Tetrahydrofolate -> H2O + 5,10-Methylenetetrahydrofolate | cytosol | - | - | -